output_orthofinder_from_HS (PaulineGHG/aucomana), a genome-scale metabolic model of an organism or community that the file does not name: subsystems with one or two reactions (part 1 of 5)

CDP-diacylglycerol biosynthesis III
- an acyl-[acyl-carrier protein] + a 1-acyl-sn-glycerol 3-phosphate => a 1,2-diacyl-sn-glycerol 3-phosphate + a soluble [acyl-carrier protein] in the cytosol. 1-acyl-sn-glycerol-3-phosphate acyltransferase, encoded by LF82_1672.
- H+ + CTP + a 1,2-diacyl-sn-glycerol 3-phosphate => a CDP-diacylglycerol + diphosphate in the cytosol. phosphatidate cytidylyltransferase, encoded by (LF82_0284) or (LF82_3553).

ketogluconate metabolism
- 2-keto-D-gluconate + NADPH + H+ => D-gluconate + NADP+ in the cytosol. 2-ketogluconate reductase, encoded by LF82_0826.
- 2-keto-D-gluconate + NADP+ <=> H+ + NADPH + 2,5-didehydro-D-gluconate in the cytosol. 2,5-didehydrogluconate reductase A, encoded by (LF82_0494) or (LF82_0493).

L-ascorbate biosynthesis VI (engineered pathway)
- 2-keto-D-gluconate + NADP+ <=> H+ + NADPH + 2,5-didehydro-D-gluconate in the cytosol. 2,5-didehydrogluconate reductase A, encoded by (LF82_0494) or (LF82_0493).
- a ubiquinone [cytosol] + D-glucopyranose [extracellular] => an ubiquinol [cytosol] + D-glucono-1,5-lactone [extracellular]. quinoprotein glucose dehydrogenase, encoded by LF82_0815.

L-carnitine degradation III
- (S)-malate + NAD+ => pyruvate + CO2 + NADH in the cytosol. malate dehydrogenase (oxaloacetate-decarboxylating), encoded by LF82_1254.

L-malate degradation II
- (S)-malate + NAD+ => pyruvate + CO2 + NADH in the cytosol. malate dehydrogenase (oxaloacetate-decarboxylating), encoded by LF82_1254.

glycerol-3-phosphate shuttle
- glycerone phosphate + NADH + H+ => sn-glycerol 3-phosphate + NAD+ in the cytosol. NAD-dependent glycerol-3-phosphate dehydrogenase, encoded by LF82_0919.
- an electron-transfer quinone + sn-glycerol 3-phosphate => an electron-transfer quinol + glycerone phosphate in the cytosol. glycerol-3-phosphate dehydrogenase, encoded by (LF82_0865) or (LF82_0866) or (LF82_0864) or (LF82_0863).

phosphatidate biosynthesis (yeast)
- glycerone phosphate + NADH + H+ => sn-glycerol 3-phosphate + NAD+ in the cytosol. NAD-dependent glycerol-3-phosphate dehydrogenase, encoded by LF82_0919.

photosynthesis light reactions
- NADP+ + H+ + 2 a reduced ferredoxin [iron-sulfur] cluster <=> 2 an oxidized ferredoxin [iron-sulfur] cluster + NADPH in the extracellular. ferredoxin--NADP(+) reductase, encoded by LF82_0730.

NADPH to cytochrome c oxidase via plastocyanin
- NADP+ + H+ + 2 a reduced ferredoxin [iron-sulfur] cluster <=> 2 an oxidized ferredoxin [iron-sulfur] cluster + NADPH in the extracellular. ferredoxin--NADP(+) reductase, encoded by LF82_0730.

formate oxidation to CO2
- formate + NAD+ <=> CO2 + NADH in the cytosol. formate dehydrogenase H, alpha subunit, selenocysteine-containing, encoded by (LF82_0632) or (LF82_0631) or (LF82_0635) or (LF82_0630) or (LF82_0634) or (LF82_0629) or (LF82_0633).

oxalate degradation VI
- formate + NAD+ <=> CO2 + NADH in the cytosol. formate dehydrogenase H, alpha subunit, selenocysteine-containing, encoded by (LF82_0632) or (LF82_0631) or (LF82_0635) or (LF82_0630) or (LF82_0634) or (LF82_0629) or (LF82_0633).

oxalate degradation III
- formate + NAD+ <=> CO2 + NADH in the cytosol. formate dehydrogenase H, alpha subunit, selenocysteine-containing, encoded by (LF82_0632) or (LF82_0631) or (LF82_0635) or (LF82_0630) or (LF82_0634) or (LF82_0629) or (LF82_0633).

tetrahydropteridine recycling
- a 6,7-dihydropteridine + NAD(P)H + H+ => a 5,6,7,8-tetrahydropteridine + NAD(P)+ in the cytosol. oxygen-insensitive NAD(P)H nitroreductase, encoded by LF82_1483.

nitrate reduction IV (dissimilatory)
- nitrate + 2 a reduced [NapC protein] + 2 H+ => H2O + 2 an oxidized [NapC protein] + nitrite in the extracellular. cytochrome c-type protein napC, encoded by (LF82_1468) or (LF82_2285) or (LF82_1459) or (LF82_1453) or (LF82_1452) or (LF82_1472) or (LF82_1471) or (LF82_1454) or (LF82_1460) or (LF82_1461).
- nitrite + 8 H+ + 6 a reduced c-type cytochrome => ammonium + 2 H2O + 6 an oxidized c-type cytochrome in the extracellular. formate-dependent cytochrome c nitrite reductase, c552 subunit, encoded by (LF82_1522) or (LF82_1520) or (LF82_1521).

assimilatory sulfate reduction I
- 3'-phosphoadenylyl-sulfate + a reduced thioredoxin => adenosine 3',5'-bisphosphate + an oxidized thioredoxin + sulfite + 2 H+ in the cytosol. phosphoadenosine phosphosulfate reductase, encoded by LF82_0415.
- sulfite + 3 NADPH + 5 H+ => hydrogen sulfide + 3 H2O + 3 NADP+ in the cytosol. sulfite reductase, encoded by (LF82_0416) or (LF82_0417).

fructose degradation
- ATP + β-D-fructofuranose 1-phosphate => H+ + ADP + β-D-fructose 1,6-bisphosphate in the cytosol. 1-phosphofructokinase, encoded by LF82_0744.

phosphopantothenate biosynthesis III (archaebacteria)
- 5,10-methylene-tetrahydromethanopterin + 3-methyl-2-oxobutanoate + H2O => 2-dehydropantoate + tetrahydromethanopterin in the cytosol. 3-methyl-2-oxobutanoate hydroxymethyltransferase, encoded by LF82_1592.
- H+ + 2-dehydropantoate + NADPH => (R)-pantoate + NADP+ in the cytosol. 2-dehydropantoate 2-reductase, encoded by LF82_1595.

ubiquinol-9 biosynthesis (eukaryotic)
- S-adenosyl-L-methionine + 3-demethylubiquinol-9 => H+ + ubiquinol-9 + S-adenosyl-L-homocysteine in the cytosol. 3-demethylubiquinone-9 3-O-methyltransferase, encoded by LF82_2352.
- all-trans-nonaprenyl diphosphate + 4-Hydroxybenzoate => 4-hydroxy-3-nonaprenylbenzoate + diphosphate in the cytosol. 4-hydroxybenzoate polyprenyl transferase, encoded by LF82_2346.

cyclopropane fatty acid (CFA) biosynthesis
- S-adenosyl-L-methionine + a [phospholipid] cis-olefinic fatty acid => a [phospholipid] fatty acid containing cyclopropane + S-adenosyl-L-homocysteine + H+ in the cytosol. cyclopropane-fatty-acyl-phospholipid synthase, encoded by LF82_0286.

cis-vaccenate biosynthesis
- a palmitoleoyl-[acp] + a malonyl-[acp] + H+ => an (11Z)-3-oxooctadec-11-enoyl-[acp] + CO2 + a soluble [acyl-carrier protein] in the cytosol. 3-oxoacyl-[acyl-carrier-protein] synthase II, encoded by LF82_0607.

peptidoglycan biosynthesis III (mycobacteria)
- decaprenyl-diphospho-N-acetylmuramoyl-pentapeptide + UDP-N-acetyl-α-D-glucosamine => H+ + decaprenyl-pyrophosphoryl-(N-acetylglucosamine)-N-acetylmuramyl-(pentapeptide) + UDP in the cytosol. undecaprenyldiphospho-muramoylpentapeptide beta-N-acetylglucosaminyltransferase, encoded by LF82_1421.
- 2 ditrans,octacis-undecaprenyldiphospho-[(N-acetyl-β-D-glucosaminyl)-(1,4)-]-N-acetyl-α-D-muramoyl-L-alanyl-γ-D-glutamyl-meso-2,6-diaminopimeloyl-D-alanyl-D-alanine => di-trans,octa-cis-undecaprenyl diphosphate + ditrans,octacis-undecaprenyldiphospho-[(N-acetyl-β-D-glucosaminyl)-(1,4)-]-N-acetyl-α-D-muramoyl-L-alanyl-γ-D-glutamyl-meso-2,6-diaminopimeloyl-D-alanyl-D-alanine in the cytosol. peptidoglycan synthetase FtsI, encoded by (LF82_0760) or (LF82_1391).

plastoquinol-9 biosynthesis II
- all-trans-nonaprenyl diphosphate + 4-Hydroxybenzoate => 4-hydroxy-3-nonaprenylbenzoate + diphosphate in the cytosol. 4-hydroxybenzoate polyprenyl transferase, encoded by LF82_2346.

glycerol degradation V
- glycerol + NAD+ <=> H+ + dihydroxyacetone + NADH in the cytosol. glycerol dehydrogenase, encoded by LF82_725 and LF82_0835.
- phosphoenolpyruvate + dihydroxyacetone => pyruvate + glycerone phosphate in the cytosol. PTS-dependent dihydroxyacetone kinase, encoded by LF82_0481.

NAD salvage pathway IV (from nicotinamide riboside)
- H+ + β-nicotinamide D-ribonucleotide + ATP => NAD+ + diphosphate in the cytosol. nicotinamide-nucleotide adenylyltransferase, encoded by LF82_1438.

NAD biosynthesis III (from nicotinamide)
- H+ + β-nicotinamide D-ribonucleotide + ATP => NAD+ + diphosphate in the cytosol. nicotinamide-nucleotide adenylyltransferase, encoded by LF82_1438.

malonate decarboxylase activation
- 3'-dephospho-CoA + ATP => 2'-(5''-triphospho-α-D-ribosyl)-3'-dephospho-CoA + adenine in the cytosol. triphosphoribosyl-dephospho-CoA synthase, encoded by LF82_0311.

L-selenocysteine biosynthesis II (archaea and eukaryotes)
- H2O + selenide + ATP => selenophosphate + phosphate + AMP in the cytosol. selenide, water dikinase, encoded by LF82_2113.
- a tRNAsec + L-serine + ATP => an L-seryl-[tRNAsec] + diphosphate + AMP in the cytosol. seryl-tRNA synthetase, encoded by LF82_2118.

quinate degradation I
- 3-dehydroquinate <=> 3-dehydroshikimate + H2O in the cytosol. 3-dehydroquinate dehydratase, type I, encoded by LF82_0143.

quinate degradation II
- 3-dehydroquinate <=> 3-dehydroshikimate + H2O in the cytosol. 3-dehydroquinate dehydratase, type I, encoded by LF82_0143.

gallate biosynthesis
- 3-dehydroquinate <=> 3-dehydroshikimate + H2O in the cytosol. 3-dehydroquinate dehydratase, type I, encoded by LF82_0143.

3-dehydroquinate biosynthesis I
- H2O + phosphoenolpyruvate + D-erythrose 4-phosphate <=> 3-deoxy-D-arabino-heptulosonate 7-phosphate + phosphate in the cytosol. 3-deoxy-7-phosphoheptulonate synthase, Tyr-sensitive, encoded by (LF82_0145) or (LF82_0147) or (LF82_0146).
- 3-deoxy-D-arabino-heptulosonate 7-phosphate => 3-dehydroquinate + phosphate in the cytosol. 3-dehydroquinate synthase, encoded by LF82_0141.

3-oxoadipate degradation
- succinyl-CoA + 3-oxoadipate => succinate + 3-oxoadipyl-CoA in the cytosol. 3-oxoadipate CoA-transferase, subunit A, encoded by LF82_0188.

acyl carrier protein metabolism
- all holo-acyl carrier proteins + H2O => 4'-phosphopantetheine + all apo-acyl carrier proteins + H+ in the cytosol. acyl carrier protein phosphodiesterase, encoded by LF82_0020.
- all apo-acyl carrier proteins + CoA => adenosine 3',5'-bisphosphate + all holo-acyl carrier proteins + H+ in the cytosol. 4'-phosphopantetheinyl transferase acpT, encoded by (LF82_0022) or (LF82_0023).

4-hydroxyphenylacetate degradation
- (4S)-4-hydroxy-2-oxoheptanedioate => succinate semialdehyde + pyruvate in the cytosol. 2,4-dihydroxyhept-2-ene-1,7-dioic acid aldolase, encoded by LF82_3041.
- 2-hydroxy-5-carboxymethylmuconate semialdehyde + H2O + NAD+ => 2 H+ + 5-carboxymethyl-2-hydroxymuconate + NADH in the cytosol. 5-carboxymethyl-2-hydroxymuconate semialdehyde dehydrogenase, encoded by LF82_0220.

4-hydroxy-4-methyl-L-glutamate biosynthesis
- 4-hydroxy-4-methyl-2-oxoglutarate <=> 2 pyruvate in the cytosol. L-serine ammonia-lyase, encoded by LF82_2236.

trans-4-hydroxy-L-proline degradation I
- (4R)-4-hydroxy-2-oxoglutarate <=> glyoxylate + pyruvate in the cytosol. 2-dehydro-3-deoxyphosphogluconate aldolase/4-hydroxy-2-oxoglutarate aldolase, encoded by LF82_0546.

CMP-legionaminate biosynthesis I
- β-D-fructofuranose 6-phosphate + L-glutamine <=> D-glucosamine 6-phosphate + L-glutamate in the cytosol. glutamine-fructose-6-phosphate transaminase (isomerizing), encoded by LF82_0844.
- D-glucosamine 6-phosphate <=> α-D-glucosamine 1-phosphate in the cytosol. phosphoglucosamine mutase, encoded by LF82_0843.

superpathway of glycolysis and the Entner-Doudoroff pathway
- D-glucopyranose 6-phosphate + NADP+ => 6-phospho D-glucono-1,5-lactone + NADPH + H+ in the cytosol. glucose-6-phosphate 1-dehydrogenase, encoded by LF82_3733.
- 6-phospho D-glucono-1,5-lactone + H2O => H+ + D-gluconate 6-phosphate in the cytosol. 6-phosphogluconolactonase, encoded by (LF82_3382) or (LF82_1631).

8-amino-7-oxononanoate biosynthesis III
- H+ + L-alanine + pimeloyl-CoA => CO2 + CoA + (8S)-8-amino-7-oxononanoate in the cytosol. 8-amino-7-oxononanoate synthase, encoded by LF82_0237.

molybdenum cofactor biosynthesis
- ATP [cytosol] + molybdate [extracellular] + H2O [cytosol] => ADP [cytosol] + phosphate [cytosol] + molybdate [cytosol] + H+ [cytosol]. molybdate ABC transporter, ATP-binding protein, encoded by LF82_1374.

L-threonine degradation IV
- L-threonine <=> glycine + acetaldehyde in the cytosol. low-specificity L-threonine aldolase, encoded by LF82_1236.
- acetaldehyde + CoA + NAD+ <=> acetyl-CoA + NADH + H+ in the cytosol. acetaldehyde dehydrogenase, encoded by LF82_0035.

2-aminoethylphosphonate degradation I
- acetaldehyde + CoA + NAD+ <=> acetyl-CoA + NADH + H+ in the cytosol. acetaldehyde dehydrogenase, encoded by LF82_0035.

pyruvate fermentation to ethanol III
- ethanol + NAD+ <=> acetaldehyde + NADH + H+ in the cytosol. alcohol dehydrogenase, iron-containing, encoded by (LF82_0737) or (LF82_2586) or (LF82_0035) or (LF82_3344).
- acetaldehyde + CoA + NAD+ <=> acetyl-CoA + NADH + H+ in the cytosol. acetaldehyde dehydrogenase, encoded by LF82_0035.

sulfoacetaldehyde degradation IV
- acetaldehyde + CoA + NAD+ <=> acetyl-CoA + NADH + H+ in the cytosol. acetaldehyde dehydrogenase, encoded by LF82_0035.

triethylamine degradation
- acetaldehyde + CoA + NAD+ <=> acetyl-CoA + NADH + H+ in the cytosol. acetaldehyde dehydrogenase, encoded by LF82_0035.

2-hydroxypenta-2,4-dienoate degradation
- acetaldehyde + CoA + NAD+ <=> acetyl-CoA + NADH + H+ in the cytosol. acetaldehyde dehydrogenase, encoded by LF82_0035.

ethanol degradation I
- ethanol + NAD+ <=> acetaldehyde + NADH + H+ in the cytosol. alcohol dehydrogenase, iron-containing, encoded by (LF82_0737) or (LF82_2586) or (LF82_0035) or (LF82_3344).
- acetaldehyde + CoA + NAD+ <=> acetyl-CoA + NADH + H+ in the cytosol. acetaldehyde dehydrogenase, encoded by LF82_0035.

2-deoxy-D-ribose degradation I
- 2-deoxy-D-ribose 5-phosphate <=> acetaldehyde + D-glyceraldehyde 3-phosphate in the cytosol. deoxyribose-phosphate aldolase, encoded by (LF82_611) or (LF82_0466).
- acetaldehyde + CoA + NAD+ <=> acetyl-CoA + NADH + H+ in the cytosol. acetaldehyde dehydrogenase, encoded by LF82_0035.

cis-genanyl-CoA degradation
- CoA + ATP + acetate => acetyl-CoA + diphosphate + AMP in the cytosol. acetate--CoA ligase, encoded by LF82_0030.

ethanol degradation III
- CoA + ATP + acetate => acetyl-CoA + diphosphate + AMP in the cytosol. acetate--CoA ligase, encoded by LF82_0030.

acetate conversion to acetyl-CoA
- CoA + ATP + acetate => acetyl-CoA + diphosphate + AMP in the cytosol. acetate--CoA ligase, encoded by LF82_0030.

ethanol degradation IV
- CoA + ATP + acetate => acetyl-CoA + diphosphate + AMP in the cytosol. acetate--CoA ligase, encoded by LF82_0030.
- ethanol + hydrogen peroxide => 2 H2O + acetaldehyde in the cytosol. catalase HPII, encoded by (LF82_1136) or (LF82_1137).

ethanol degradation II
- CoA + ATP + acetate => acetyl-CoA + diphosphate + AMP in the cytosol. acetate--CoA ligase, encoded by LF82_0030.
- ethanol + NAD+ <=> acetaldehyde + NADH + H+ in the cytosol. alcohol dehydrogenase, iron-containing, encoded by (LF82_0737) or (LF82_2586) or (LF82_0035) or (LF82_3344).

acetate and ATP formation from acetyl-CoA I
- ATP + acetate <=> ADP + acetyl phosphate in the cytosol. propionate kinase, encoded by (LF82_2233) or (LF82_0017).
- phosphate + acetyl-CoA <=> acetyl phosphate + CoA in the cytosol. phosphate acetyltransferase, encoded by (LF82_1763) or (LF82_0583).

methanogenesis from acetate
- ATP + acetate <=> ADP + acetyl phosphate in the cytosol. propionate kinase, encoded by (LF82_2233) or (LF82_0017).
- phosphate + acetyl-CoA <=> acetyl phosphate + CoA in the cytosol. phosphate acetyltransferase, encoded by (LF82_1763) or (LF82_0583).

glycine degradation (Stickland reaction)
- ATP + acetate <=> ADP + acetyl phosphate in the cytosol. propionate kinase, encoded by (LF82_2233) or (LF82_0017).

gallate degradation III (anaerobic)
- ATP + acetate <=> ADP + acetyl phosphate in the cytosol. propionate kinase, encoded by (LF82_2233) or (LF82_0017).
- phosphate + acetyl-CoA <=> acetyl phosphate + CoA in the cytosol. phosphate acetyltransferase, encoded by (LF82_1763) or (LF82_0583).

pyruvate fermentation to (R)-acetoin I
- H+ + 2 pyruvate => (S)-2-acetolactate + CO2 in the cytosol. acetolactate synthase, encoded by (LF82_1102) or (LF82_1107) or (LF82_1110) or (LF82_1108) or (LF82_1106) or (LF82_1109).

pyruvate fermentation to (R)-acetoin II
- H+ + 2 pyruvate => (S)-2-acetolactate + CO2 in the cytosol. acetolactate synthase, encoded by (LF82_1102) or (LF82_1107) or (LF82_1110) or (LF82_1108) or (LF82_1106) or (LF82_1109).

pyruvate fermentation to (S)-acetoin
- H+ + 2 pyruvate => (S)-2-acetolactate + CO2 in the cytosol. acetolactate synthase, encoded by (LF82_1102) or (LF82_1107) or (LF82_1110) or (LF82_1108) or (LF82_1106) or (LF82_1109).
- diacetyl + NADH + H+ => (S)-acetoin + NAD+ in the cytosol. oxidoreductase UcpA, encoded by LF82_2355.

2-methylpropene degradation
- 2 acetyl-CoA <=> CoA + acetoacetyl-CoA in the cytosol. acetyl-CoA acetyltransferase, encoded by (LF82_0613) or (LF82_0186) or (LF82_0618).
- (S)-3-hydroxybutanoyl-CoA + NAD+ <=> acetoacetyl-CoA + NADH + H+ in the cytosol. fatty oxidation complex, alpha subunit FadJ, encoded by (LF82_0614) or (LF82_0619).

mevalonate pathway II (archaea)
- 2 acetyl-CoA <=> CoA + acetoacetyl-CoA in the cytosol. acetyl-CoA acetyltransferase, encoded by (LF82_0613) or (LF82_0186) or (LF82_0618).

crotonate fermentation (to acetate and cyclohexane carboxylate)
- 2 acetyl-CoA <=> CoA + acetoacetyl-CoA in the cytosol. acetyl-CoA acetyltransferase, encoded by (LF82_0613) or (LF82_0186) or (LF82_0618).
- (S)-3-hydroxybutanoyl-CoA + NAD+ <=> acetoacetyl-CoA + NADH + H+ in the cytosol. fatty oxidation complex, alpha subunit FadJ, encoded by (LF82_0614) or (LF82_0619).

ethylmalonyl-CoA pathway
- 2 acetyl-CoA <=> CoA + acetoacetyl-CoA in the cytosol. acetyl-CoA acetyltransferase, encoded by (LF82_0613) or (LF82_0186) or (LF82_0618).

(R)- and (S)-3-hydroxybutanoate biosynthesis (engineered)
- 2 acetyl-CoA <=> CoA + acetoacetyl-CoA in the cytosol. acetyl-CoA acetyltransferase, encoded by (LF82_0613) or (LF82_0186) or (LF82_0618).
- (S)-3-hydroxybutanoyl-CoA + NAD+ <=> acetoacetyl-CoA + NADH + H+ in the cytosol. fatty oxidation complex, alpha subunit FadJ, encoded by (LF82_0614) or (LF82_0619).

isopropanol biosynthesis (engineered)
- 2 acetyl-CoA <=> CoA + acetoacetyl-CoA in the cytosol. acetyl-CoA acetyltransferase, encoded by (LF82_0613) or (LF82_0186) or (LF82_0618).

isoprene biosynthesis II (engineered)
- 2 acetyl-CoA <=> CoA + acetoacetyl-CoA in the cytosol. acetyl-CoA acetyltransferase, encoded by (LF82_0613) or (LF82_0186) or (LF82_0618).

acetyl-CoA fermentation to butanoate
- 2 acetyl-CoA <=> CoA + acetoacetyl-CoA in the cytosol. acetyl-CoA acetyltransferase, encoded by (LF82_0613) or (LF82_0186) or (LF82_0618).

pyruvate fermentation to acetone
- 2 acetyl-CoA <=> CoA + acetoacetyl-CoA in the cytosol. acetyl-CoA acetyltransferase, encoded by (LF82_0613) or (LF82_0186) or (LF82_0618).

acetoacetate degradation (to acetyl CoA)
- 2 acetyl-CoA <=> CoA + acetoacetyl-CoA in the cytosol. acetyl-CoA acetyltransferase, encoded by (LF82_0613) or (LF82_0186) or (LF82_0618).

mevalonate pathway III (archaea)
- 2 acetyl-CoA <=> CoA + acetoacetyl-CoA in the cytosol. acetyl-CoA acetyltransferase, encoded by (LF82_0613) or (LF82_0186) or (LF82_0618).

mevalonate pathway IV (archaea)
- 2 acetyl-CoA <=> CoA + acetoacetyl-CoA in the cytosol. acetyl-CoA acetyltransferase, encoded by (LF82_0613) or (LF82_0186) or (LF82_0618).

polyhydroxybutanoate biosynthesis
- 2 acetyl-CoA <=> CoA + acetoacetyl-CoA in the cytosol. acetyl-CoA acetyltransferase, encoded by (LF82_0613) or (LF82_0186) or (LF82_0618).

2-deoxy-D-ribose degradation II
- 2 acetyl-CoA <=> CoA + acetoacetyl-CoA in the cytosol. acetyl-CoA acetyltransferase, encoded by (LF82_0613) or (LF82_0186) or (LF82_0618).
- D-glycerate + ATP => H+ + 2-phospho-D-glycerate + ADP in the cytosol. glycerate kinase, encoded by (LF82_0889) or (LF82_0804).

pyruvate fermentation to butanoate
- 2 acetyl-CoA <=> CoA + acetoacetyl-CoA in the cytosol. acetyl-CoA acetyltransferase, encoded by (LF82_0613) or (LF82_0186) or (LF82_0618).
- (S)-3-hydroxybutanoyl-CoA + NAD+ <=> acetoacetyl-CoA + NADH + H+ in the cytosol. fatty oxidation complex, alpha subunit FadJ, encoded by (LF82_0614) or (LF82_0619).

ketolysis
- 2 acetyl-CoA <=> CoA + acetoacetyl-CoA in the cytosol. acetyl-CoA acetyltransferase, encoded by (LF82_0613) or (LF82_0186) or (LF82_0618).
- succinyl-CoA + acetoacetate <=> succinate + acetoacetyl-CoA in the cytosol. 3-oxoadipate CoA-transferase, encoded by (LF82_0188) or (LF82_0185).

pyruvate fermentation to butanol II (engineered)
- 2 acetyl-CoA <=> CoA + acetoacetyl-CoA in the cytosol. acetyl-CoA acetyltransferase, encoded by (LF82_0613) or (LF82_0186) or (LF82_0618).
- (S)-3-hydroxybutanoyl-CoA + NAD+ <=> acetoacetyl-CoA + NADH + H+ in the cytosol. fatty oxidation complex, alpha subunit FadJ, encoded by (LF82_0614) or (LF82_0619).

glutaryl-CoA degradation
- 2 acetyl-CoA <=> CoA + acetoacetyl-CoA in the cytosol. acetyl-CoA acetyltransferase, encoded by (LF82_0613) or (LF82_0186) or (LF82_0618).
- (S)-3-hydroxybutanoyl-CoA + NAD+ <=> acetoacetyl-CoA + NADH + H+ in the cytosol. fatty oxidation complex, alpha subunit FadJ, encoded by (LF82_0614) or (LF82_0619).

ketogenesis
- 2 acetyl-CoA <=> CoA + acetoacetyl-CoA in the cytosol. acetyl-CoA acetyltransferase, encoded by (LF82_0613) or (LF82_0186) or (LF82_0618).

mevalonate pathway I
- 2 acetyl-CoA <=> CoA + acetoacetyl-CoA in the cytosol. acetyl-CoA acetyltransferase, encoded by (LF82_0613) or (LF82_0186) or (LF82_0618).

pyruvate fermentation to butanol I
- 2 acetyl-CoA <=> CoA + acetoacetyl-CoA in the cytosol. acetyl-CoA acetyltransferase, encoded by (LF82_0613) or (LF82_0186) or (LF82_0618).
- (S)-3-hydroxybutanoyl-CoA + NAD+ <=> acetoacetyl-CoA + NADH + H+ in the cytosol. fatty oxidation complex, alpha subunit FadJ, encoded by (LF82_0614) or (LF82_0619).

methyl tert-butyl ether degradation
- 2 acetyl-CoA <=> CoA + acetoacetyl-CoA in the cytosol. acetyl-CoA acetyltransferase, encoded by (LF82_0613) or (LF82_0186) or (LF82_0618).
- (S)-3-hydroxybutanoyl-CoA + NAD+ <=> acetoacetyl-CoA + NADH + H+ in the cytosol. fatty oxidation complex, alpha subunit FadJ, encoded by (LF82_0614) or (LF82_0619).

jadomycin biosynthesis
- ATP + acetyl-CoA + hydrogencarbonate => ADP + phosphate + malonyl-CoA + H+ in the cytosol. acetyl-CoA carboxylase, biotin carboxylase, encoded by (LF82_0010) or (LF82_0011) or (LF82_0008) or (LF82_0009).

PWY66-429
- ATP + acetyl-CoA + hydrogencarbonate => ADP + phosphate + malonyl-CoA + H+ in the cytosol. acetyl-CoA carboxylase, biotin carboxylase, encoded by (LF82_0010) or (LF82_0011) or (LF82_0008) or (LF82_0009).
- malonyl-CoA + a soluble [acyl-carrier protein] => CoA + a malonyl-[acp] in the cytosol. malonyl CoA-acyl carrier protein transacylase, encoded by LF82_0606.

fatty acid biosynthesis initiation (type I)
- ATP + acetyl-CoA + hydrogencarbonate => ADP + phosphate + malonyl-CoA + H+ in the cytosol. acetyl-CoA carboxylase, biotin carboxylase, encoded by (LF82_0010) or (LF82_0011) or (LF82_0008) or (LF82_0009).

phosphate acquisition
- H2O + a phosphate monoester => an alcohol + phosphate in the cytosol. periplasmic AppA protein, encoded by LF82_0100.

N-acetylneuraminate and N-acetylmannosamine degradation II
- N-acetylneuraminate <=> pyruvate + N-Acetyl-D-mannosamine in the cytosol. N-acetylneuraminate lyase, encoded by LF82_1446.

N-acetylneuraminate and N-acetylmannosamine degradation I
- N-acetylneuraminate <=> pyruvate + N-Acetyl-D-mannosamine in the cytosol. N-acetylneuraminate lyase, encoded by LF82_1446.
- N-acetyl-D-mannosamine 6-phosphate <=> N-acetyl-D-glucosamine 6-phosphate in the cytosol. N-acetyl-D-mannosamine-6-phosphate epimerase, encoded by LF82_1448.

L-cysteine biosynthesis I
- L-serine + acetyl-CoA => O-acetyl-L-serine + CoA in the cytosol. serine O-acetyltransferase, encoded by LF82_0413.
- O-acetyl-L-serine + hydrogen sulfide => L-cysteine + acetate + H+ in the cytosol. cysteine synthase A, encoded by (LF82_1011) or (LF82_0419) or (LF82_0418).

alkane biosynthesis I
- a long-chain fatty acid + a soluble [acyl-carrier protein] + ATP => a long-chain fatty acyl-[acyl-carrier protein] + AMP + diphosphate in the cytosol. 2-acyl-glycerophospho-ethanolamine acyltransferase/acyl-acyl-carrier protein synthetase, encoded by LF82_0005.

fatty acid beta-oxidation (peroxisome, yeast)
- ATP + a 2,3,4-saturated fatty acid + CoA => a 2,3,4-saturated fatty acyl CoA + diphosphate + AMP in the cytosol. 2,3,4-saturated fatty acyl-CoA synthetase, encoded by LF82_0615.
- CoA + a 2,3,4-saturated 3-oxoacyl-CoA => a 2,3,4-saturated fatty acyl CoA + acetyl-CoA in the cytosol. beta-ketoadipyl CoA thiolase, encoded by (LF82_0613) or (LF82_0618).

4-aminobenzoate biosynthesis
- chorismate + L-glutamine <=> 4-amino-4-deoxychorismate + L-glutamate in the cytosol. aminodeoxychorismate synthase, component II, encoded by (LF82_1587) or (LF82_1586) or (LF82_3296).
- 4-amino-4-deoxychorismate => H+ + 4-aminobenzoate + pyruvate in the cytosol. aminodeoxychorismate lyase, encoded by LF82_1588.

4-aminobenzoate biosynthesis II
- 4-amino-4-deoxychorismate => H+ + 4-aminobenzoate + pyruvate in the cytosol. aminodeoxychorismate lyase, encoded by LF82_1588.

adenine and adenosine salvage II
- H2O + adenosine => D-ribofuranose + adenine in the cytosol. nonspecific ribonucleoside hydrolase RihC, encoded by LF82_1885.
- adenine + 5-phospho-α-D-ribose 1-diphosphate => AMP + diphosphate in the cytosol. adenine phosphoribosyltransferase, encoded by LF82_0103.

autoinducer AI-2 biosynthesis I
- S-adenosyl-L-homocysteine + H2O => S-ribosyl-L-homocysteine + adenine in the cytosol. MTA/SAH nucleosidase, encoded by LF82_1409.
- S-ribosyl-L-homocysteine => L-homocysteine + autoinducer 2 in the cytosol. S-Ribosylhomocysteinase (LuxS), encoded by LF82_1237.

autoinducer AI-2 biosynthesis II (Vibrio)
- S-adenosyl-L-homocysteine + H2O => S-ribosyl-L-homocysteine + adenine in the cytosol. MTA/SAH nucleosidase, encoded by LF82_1409.
- S-ribosyl-L-homocysteine => L-homocysteine + autoinducer 2 in the cytosol. S-Ribosylhomocysteinase (LuxS), encoded by LF82_1237.

adenine and adenosine salvage I
- adenosine + phosphate <=> adenine + α-D-ribose-1-phosphate in the cytosol. purine nucleoside phosphorylase, encoded by LF82_0467.
- adenine + 5-phospho-α-D-ribose 1-diphosphate => AMP + diphosphate in the cytosol. adenine phosphoribosyltransferase, encoded by LF82_0103.

sulfate activation for sulfonation
- H+ + ATP + sulfate <=> adenosine 5'-phosphosulfate + diphosphate in the cytosol. sulfate adenylyltransferase, encoded by (LF82_0412) or (LF82_0420).
- adenosine 5'-phosphosulfate + ATP => H+ + 3'-phosphoadenylyl-sulfate + ADP in the cytosol. adenylylsulfate kinase, encoded by LF82_0411.

menaquinol-8 biosynthesis
- S-adenosyl-L-methionine + demethylmenaquinol-8 => menaquinol-8 + H+ + S-adenosyl-L-homocysteine in the cytosol. ubiquinone/menaquinone biosynthesis methyltransferase UbiE, encoded by LF82_2350.

adenosine deoxyribonucleotides de novo biosynthesis
- ADP + a reduced thioredoxin => dADP + an oxidized thioredoxin + H2O in the cytosol. ADP reductase, encoded by (LF82_1514) or (LF82_1511) or (LF82_1515) or (LF82_1512) or (LF82_2046).
- dADP + ATP => dATP + ADP in the cytosol. nucleoside diphosphate kinase, encoded by LF82_1474.

L-arginine degradation III (arginine decarboxylase/agmatinase pathway)
- L-arginine + H+ => agmatine + CO2 in the cytosol. biodegradative arginine decarboxylase, encoded by (LF82_2157) or (LF82_0037).
- H2O + agmatine => urea + putrescine in the cytosol. agmatinase, encoded by (LF82_2158) or (LF82_1988).

putrescine biosynthesis I
- L-arginine + H+ => agmatine + CO2 in the cytosol. biodegradative arginine decarboxylase, encoded by (LF82_2157) or (LF82_0037).
- H2O + agmatine => urea + putrescine in the cytosol. agmatinase, encoded by (LF82_2158) or (LF82_1988).

L-threonine degradation II
- glycine + acetyl-CoA <=> L-2-amino-3-oxobutanoate + CoA in the cytosol. 2-amino-3-ketobutyrate coenzyme A ligase, encoded by LF82_1140.
- L-threonine + NAD+ => L-2-amino-3-oxobutanoate + NADH + H+ in the cytosol. L-threonine 3-dehydrogenase, encoded by LF82_2238.

PWY-8072
- L-alanine <=> D-alanine in the cytosol. alanine racemase, encoded by (LF82_0434) or (LF82_0074).

ansatrienin biosynthesis
- L-alanine <=> D-alanine in the cytosol. alanine racemase, encoded by (LF82_0434) or (LF82_0074).

L-alanine degradation I
- L-alanine <=> D-alanine in the cytosol. alanine racemase, encoded by (LF82_0434) or (LF82_0074).

pyruvate fermentation to ethanol II
- ethanol + NAD+ <=> acetaldehyde + NADH + H+ in the cytosol. alcohol dehydrogenase, iron-containing, encoded by (LF82_0737) or (LF82_2586) or (LF82_0035) or (LF82_3344).

acetaldehyde biosynthesis I
- ethanol + NAD+ <=> acetaldehyde + NADH + H+ in the cytosol. alcohol dehydrogenase, iron-containing, encoded by (LF82_0737) or (LF82_2586) or (LF82_0035) or (LF82_3344).

trehalose degradation VI (periplasmic)
- α,α-trehalose + H2O => β-D-glucopyranose + α-D-glucopyranose in the cytosol. cytoplasmic trehalase TreF, encoded by (LF82_2300) or (LF82_2297).
- α-D-glucopyranose <=> β-D-glucopyranose in the cytosol. galactose mutarotase, encoded by LF82_0795.

allantoin degradation to ureidoglycolate II (ammonia producing)
- (S)-(+)-allantoin + H2O => H+ + allantoate in the cytosol. allantoinase, encoded by LF82_0069.
- 2 H+ + allantoate + H2O => (S)-ureidoglycine + ammonium + CO2 in the cytosol. allantoate amidohydrolase, encoded by LF82_0070.

allantoin degradation to ureidoglycolate I (urea producing)
- (S)-(+)-allantoin + H2O => H+ + allantoate in the cytosol. allantoinase, encoded by LF82_0069.

melibiose degradation
- melibiose + H2O => Galactose + D-glucopyranose in the cytosol. alpha-galactosidase, encoded by LF82_1308.

adenosine nucleotides degradation III
- AMP + H2O => D-ribofuranose 5-phosphate + adenine in the cytosol. AMP nucleosidase, encoded by LF82_0084.

acridone alkaloid biosynthesis
- chorismate + L-glutamine <=> H+ + anthranilate + L-glutamate + pyruvate in the cytosol. anthranilate synthase, encoded by (LF82_2313) or (LF82_2312).

4-hydroxy-2(1H)-quinolone biosynthesis
- chorismate + L-glutamine <=> H+ + anthranilate + L-glutamate + pyruvate in the cytosol. anthranilate synthase, encoded by (LF82_2313) or (LF82_2312).

arginine dependent acid resistance
- L-arginine + H+ => agmatine + CO2 in the cytosol. biodegradative arginine decarboxylase, encoded by (LF82_2157) or (LF82_0037).

putrescine biosynthesis II
- L-arginine + H+ => agmatine + CO2 in the cytosol. biodegradative arginine decarboxylase, encoded by (LF82_2157) or (LF82_0037).

L-arginine degradation IV (arginine decarboxylase/agmatine deiminase pathway)
- L-arginine + H+ => agmatine + CO2 in the cytosol. biodegradative arginine decarboxylase, encoded by (LF82_2157) or (LF82_0037).

spermidine biosynthesis III
- L-arginine + H+ => agmatine + CO2 in the cytosol. biodegradative arginine decarboxylase, encoded by (LF82_2157) or (LF82_0037).
- S-adenosyl-L-methionine + H+ => CO2 + S-adenosyl 3-(methylsulfanyl)propylamine in the cytosol. S-adenosylmethionine decarboxylase, encoded by LF82_2160.

nitric oxide biosynthesis II (mammals)
- L-aspartate + ATP + L-citrulline => H+ + L-arginino-succinate + diphosphate + AMP in the cytosol. argininosuccinate synthase, encoded by LF82_0121.
- L-arginino-succinate <=> fumarate + L-arginine in the cytosol. argininosuccinate lyase, encoded by (LF82_1239) or (LF82_0122).

L-asparagine biosynthesis II
- ATP + L-aspartate + ammonium => diphosphate + AMP + L-asparagine + H+ in the cytosol. asparagine synthase (glutamine-hydrolyzing), encoded by (LF82_0166) or (LF82_0165).

L-asparagine biosynthesis I
- ATP + L-aspartate + L-glutamine + H2O => AMP + diphosphate + L-asparagine + L-glutamate + H+ in the cytosol. asparagine synthase (glutamine-hydrolyzing), encoded by LF82_0166.

L-glutamate degradation II
- L-aspartate + 2-oxoglutarate <=> oxaloacetate + L-glutamate in the cytosol. aspartate transaminase, encoded by LF82_0174.
- L-aspartate <=> fumarate + ammonium in the cytosol. aspartate ammonia-lyase, encoded by LF82_0173.

L-aspartate degradation I
- L-aspartate + 2-oxoglutarate <=> oxaloacetate + L-glutamate in the cytosol. aspartate transaminase, encoded by LF82_0174.

L-asparagine degradation III (mammalian)
- L-asparagine + H2O => L-aspartate + ammonium in the cytosol. L-asparaginase 2, encoded by (LF82_0094) or (LF82_1081) or (LF82_0093).
- L-aspartate + 2-oxoglutarate <=> oxaloacetate + L-glutamate in the cytosol. aspartate transaminase, encoded by LF82_0174.

L-aspartate degradation II
- L-aspartate + 2-oxoglutarate <=> oxaloacetate + L-glutamate in the cytosol. aspartate transaminase, encoded by LF82_0174.
- (S)-malate + NAD+ <=> oxaloacetate + NADH + H+ in the cytosol. malate dehydrogenase (oxaloacetate-decarboxylating), encoded by (LF82_1284) or (LF82_2638) or (LF82_1254).

L-aspartate biosynthesis
- L-aspartate + 2-oxoglutarate <=> oxaloacetate + L-glutamate in the cytosol. aspartate transaminase, encoded by LF82_0174.

superpathway of L-aspartate and L-asparagine biosynthesis
- L-asparagine + H2O => L-aspartate + ammonium in the cytosol. L-asparaginase 2, encoded by (LF82_0094) or (LF82_1081) or (LF82_0093).
- L-aspartate <=> fumarate + ammonium in the cytosol. aspartate ammonia-lyase, encoded by LF82_0173.

L-asparagine degradation I
- L-asparagine + H2O => L-aspartate + ammonium in the cytosol. L-asparaginase 2, encoded by (LF82_0094) or (LF82_1081) or (LF82_0093).

platensimycin biosynthesis
- NADP+ + L-aspartate 4-semialdehyde + phosphate <=> L-aspartyl-4-phosphate + NADPH + H+ in the cytosol. aspartate-semialdehyde dehydrogenase, encoded by LF82_0161.
- L-aspartate + ATP => L-aspartyl-4-phosphate + ADP in the cytosol. aspartokinase/homoserine dehydrogenase I, encoded by (LF82_1327) or (LF82_1239) or (LF82_2259).

3-dehydroquinate biosynthesis II (archaea)
- NADP+ + L-aspartate 4-semialdehyde + phosphate <=> L-aspartyl-4-phosphate + NADPH + H+ in the cytosol. aspartate-semialdehyde dehydrogenase, encoded by LF82_0161.
- L-aspartate + ATP => L-aspartyl-4-phosphate + ADP in the cytosol. aspartokinase/homoserine dehydrogenase I, encoded by (LF82_1327) or (LF82_1239) or (LF82_2259).

grixazone biosynthesis
- NADP+ + L-aspartate 4-semialdehyde + phosphate <=> L-aspartyl-4-phosphate + NADPH + H+ in the cytosol. aspartate-semialdehyde dehydrogenase, encoded by LF82_0161.
- L-aspartate + ATP => L-aspartyl-4-phosphate + ADP in the cytosol. aspartokinase/homoserine dehydrogenase I, encoded by (LF82_1327) or (LF82_1239) or (LF82_2259).

spermidine biosynthesis II
- NADP+ + L-aspartate 4-semialdehyde + phosphate <=> L-aspartyl-4-phosphate + NADPH + H+ in the cytosol. aspartate-semialdehyde dehydrogenase, encoded by LF82_0161.
- L-aspartate + ATP => L-aspartyl-4-phosphate + ADP in the cytosol. aspartokinase/homoserine dehydrogenase I, encoded by (LF82_1327) or (LF82_1239) or (LF82_2259).

ectoine biosynthesis
- NADP+ + L-aspartate 4-semialdehyde + phosphate <=> L-aspartyl-4-phosphate + NADPH + H+ in the cytosol. aspartate-semialdehyde dehydrogenase, encoded by LF82_0161.
- L-aspartate + ATP => L-aspartyl-4-phosphate + ADP in the cytosol. aspartokinase/homoserine dehydrogenase I, encoded by (LF82_1327) or (LF82_1239) or (LF82_2259).

L-methionine biosynthesis IV
- NADP+ + L-aspartate 4-semialdehyde + phosphate <=> L-aspartyl-4-phosphate + NADPH + H+ in the cytosol. aspartate-semialdehyde dehydrogenase, encoded by LF82_0161.
- L-aspartate + ATP => L-aspartyl-4-phosphate + ADP in the cytosol. aspartokinase/homoserine dehydrogenase I, encoded by (LF82_1327) or (LF82_1239) or (LF82_2259).

norspermidine biosynthesis
- NADP+ + L-aspartate 4-semialdehyde + phosphate <=> L-aspartyl-4-phosphate + NADPH + H+ in the cytosol. aspartate-semialdehyde dehydrogenase, encoded by LF82_0161.
- L-aspartate + ATP => L-aspartyl-4-phosphate + ADP in the cytosol. aspartokinase/homoserine dehydrogenase I, encoded by (LF82_1327) or (LF82_1239) or (LF82_2259).

beta-alanine biosynthesis III
- H+ + L-aspartate => β-alanine + CO2 in the cytosol. aspartate 1-decarboxylase, encoded by LF82_1594.

ATP biosynthesis
- ATP [cytosol] + H2O [cytosol] + 3 H+ [cytosol] <=> ADP [cytosol] + phosphate [cytosol] + 4 H+ [extracellular]. ATP synthase F, encoded by (LF82_0193) or (LF82_0703) or (LF82_0195) or (LF82_0197) or (LF82_0198) or (LF82_0199) or (LF82_0192) or (LF82_0196) or (LF82_0194) or (LF82_0191).

glycine betaine biosynthesis II (Gram-positive bacteria)
- betaine aldehyde + H2O + NAD+ <=> 2 H+ + glycine betaine + NADH in the cytosol. betaine aldehyde dehydrogenase, encoded by LF82_0220.

glycine betaine biosynthesis I (Gram-negative bacteria)
- choline + an oxidized unknown electron carrier <=> betaine aldehyde + a reduced unknown two electron carrier in the cytosol. choline dehydrogenase, encoded by LF82_0219.
- betaine aldehyde + H2O + NAD+ <=> 2 H+ + glycine betaine + NADH in the cytosol. betaine aldehyde dehydrogenase, encoded by LF82_0220.

glycine betaine biosynthesis III (plants)
- betaine aldehyde + H2O + NAD+ <=> 2 H+ + glycine betaine + NADH in the cytosol. betaine aldehyde dehydrogenase, encoded by LF82_0220.

choline degradation IV
- betaine aldehyde + H2O + NAD+ <=> 2 H+ + glycine betaine + NADH in the cytosol. betaine aldehyde dehydrogenase, encoded by LF82_0220.